Butanoate metabolism in Elusimicrobium minutum Pei191
Subsystem of EMBL GEMs Elusimicrobium minutum Pei191, a genome-scale metabolic model of Elusimicrobium minutum Pei191. It holds 3 reactions and 2 genes.
The model file names no subsystems; reactions are grouped by the subsystem or pathway that their identifiers have in BiGG, VMH, KEGG or MetaCyc, so a group may be only a fragment of its pathway.

- ATP + Butyrate (n-C4:0) -> ADP + Butanoyl phosphate in the cytosol. Butyrate kinase (EC 2.7.2.7), encoded by WP_012415531.1.
- Butanoyl-CoA + Phosphate <-> CoA + Butanoyl phosphate in the cytosol. Phosphate butyryltransferase (EC 2.3.1.19), no gene assigned.
- CO2 + H2O <-> H+ + Bicarbonate in the cytosol. HCO3 equilibration reaction (EC 4.2.1.1), encoded by WP_012415179.1 (can also be spontaneous).